Glutathione metabolism in Salmonella enterica subsp enterica serovar Stanley str 06 0538
Subsystem of AGORA2 Salmonella enterica subsp enterica serovar Stanley str 06 0538, a genome-scale metabolic model of Salmonella enterica subsp enterica serovar Stanley str 06 0538, version 2.01. It holds 13 reactions and 23 genes.

- L-cysteinylglycine + H2O => L-cysteine + Glycine in the cytosol. Alanyl Aminopeptidase (Cys-Gly) (EC 3.4.11.1, 3.4.11.2, 3.4.11.23, 3.4.13.-, 3.4.13.18), encoded by (L096_RS0104180 or WP_001018214.1) or L096_RS0122045 or L096_RS0121270 or L096_RS0101930 or L096_RS0118780 or (L096_RS0101155 or WP_023204497.1) or (L096_RS0122205 or L096_RS0118780).
- ATP + L-cysteine + L-glutamate => ADP + gamma-L-Glutamyl-L-cysteine + H+ + phosphate in the cytosol. Gamma-Glutamylcysteine Synthetase (EC 6.3.2.2), encoded by WP_024154727.1 or WP_001196918.1 or L096_RS0117755.
- ATP + gamma-L-Glutamyl-L-cysteine + Glycine => ADP + Reduced glutathione + H+ + phosphate in the cytosol. Glutathione Synthetase (EC 6.3.2.3), encoded by L096_RS0116305 or WP_000593248.1.
- 15(S)-HPETE(1-) + 2 Reduced glutathione <=> Oxidized glutathione + H2O + (15S)-15-Hydroxy-5,8,11-cis-13-trans-eicosatetraenoate in the cytosol. Glutathione: 15-HPETE oxidoreductase, encoded by L096_RS0108760 or WP_001181565.1.
- 2 Reduced glutathione + NADP+ <=> Oxidized glutathione + H+ + NADPH in the cytosol. glutathione disulfide reductase (EC 1.8.1.7), encoded by L096_RS0114405.
- 2 Reduced glutathione + Hydrogen peroxide => Oxidized glutathione + 2 H2O in the cytosol. Glutathione Peroxidase (EC 1.11.1.9), encoded by (L096_RS0108760 or WP_001181565.1) or (WP_001181565.1 or L096_RS0108760).
- (gamma-Glutamylcysteine)n-glycine + Reduced glutathione <=> [Glu(-Cys)]n+1-Gly + Glycine in the cytosol. Glutathione:poly(4-glutamyl-cysteinyl)glycine 4-glutamylcysteinyltransferase, encoded by WP_023204126.1.
- gamma-L-Glutamyl-L-cysteine => 5-oxoprolinate + L-cysteine in the cytosol. (5-L-Glutamyl)-L-Amino-Acid 5-Glutamyltransferase (Cyclizing) (EC 2.3.2.4), encoded by WP_001219167.1.
- 5-oxoprolinate + ATP + 2 H2O => ADP + L-glutamate + H+ + phosphate in the cytosol. 5-Oxoproline Amidohydrolase (ATP-Hydrolysing) (Ir) (EC 3.5.2.9), encoded by L096_RS0116390 or WP_000105550.1.
- L-3-Cyanoalanine + L-glutamate + H+ <=> gamma-Glutamyl-beta-cyanoalanine + H2O in the cytosol. (5-Glutamyl)-peptide:amino-acid 5-glutamyltransferase (EC 2.3.2.2), encoded by L096_RS0114635.
- L-3-Cyanoalanine + L-glutamate + 2 H+ => gamma-Glutamyl-3-aminopropiononitrile + CO2 + H2O in the cytosol. (5-Glutamyl)-peptide:amino-acid 5-glutamyltransferase (EC 2.3.2.2), encoded by L096_RS0114635.
- L-cysteinylglycine + L-glutamate => Reduced glutathione + H2O in the cytosol. Gamma-glutamyltransferase (EC 2.3.2.2), encoded by L096_RS0114635.
- N1,N8-Bis(glutathionyl)spermidine + Hydroperoxide <=> H2O + ROH + Trypanothione disulfide in the cytosol. trypanothione:hydroperoxide oxidoreductase, encoded by WP_001068686.1.

Genes: L096_RS0114635, L096_RS0104180, WP_001018214.1, L096_RS0122045, L096_RS0121270, L096_RS0101930, L096_RS0118780, L096_RS0101155, WP_023204497.1, L096_RS0122205, WP_024154727.1, WP_001196918.1, L096_RS0117755, L096_RS0108760, WP_001181565.1, L096_RS0114405, L096_RS0116305, WP_000593248.1, L096_RS0116390, WP_000105550.1, WP_023204126.1, WP_001068686.1, WP_001219167.1